O-Antigen repeat unit biosynthesis - Corynebacterium pseudotuberculosis 1002
KEGG pathway cpk00542
Organism: Corynebacterium pseudotuberculosis 1002 (Prokaryotes > Bacteria > Actinomycetota > Corynebacterium)
The steps and any description are KEGG's general ones. This genome's genes are matched to them by orthology.
Class: Metabolism > Glycan biosynthesis and metabolism

[Genes]
* CP1002_08905: undecaprenyl/decaprenyl-phosphate alpha-N-acetylglucosaminyl 1-phosphate transferase [K02851; EC 2.7.8.33, 2.7.8.35]
